Methylglyoxal Metabolism in Halomonas elongata
Subsystem of Halomonas_elongata_Model (EnuhBlaise/Halomonas-elongata-Genome-Scale-Model), a genome-scale metabolic model of Halomonas elongata. It holds 4 reactions and 9 genes.
The model file names no subsystems; reactions are grouped by the subsystem or pathway that their identifiers have in BiGG, VMH, KEGG or MetaCyc, so a group may be only a fragment of its pathway.

- Dihydroxyacetone phosphate -> Methylglyoxal + Phosphate in the cytosol. Methylglyoxal synthase (EC 4.2.3.3), encoded by fig_6666666_879901_peg_3070 (can also be spontaneous).
- H+ + Methylglyoxal + NADPH -> Acetol + NADP+ in the cytosol. Aldose reductase (methylglyoxal) (EC 1.1.1.-), encoded by fig_6666666_879901_peg_2085 or fig_6666666_879901_peg_2193 or fig_6666666_879901_peg_590.
- Reduced glutathione + Methylglyoxal -> (R)-S-Lactoylglutathione in the cytosol. Lactoylglutathione lyase (EC 4.4.1.5), encoded by fig_6666666_879901_peg_1477 or fig_6666666_879901_peg_1943 or fig_6666666_879901_peg_776.
- H2O + (R)-S-Lactoylglutathione -> Reduced glutathione + H+ + D-Lactate in the cytosol. Hydroxyacylglutathione hydrolase (EC 3.1.2.6), encoded by fig_6666666_879901_peg_1254 or fig_6666666_879901_peg_261.